Peptidoglycan biosynthesis in Lentilactobacillus parabuchneri
Subsystem of Lactobacillus parabuchneri strain FAM23281 (Tjmoutinho/Lactobacillus), a genome-scale metabolic model of Lentilactobacillus parabuchneri. It holds 7 reactions and 6 genes.
The model file names no subsystems; reactions are grouped by the subsystem or pathway that their identifiers have in BiGG, VMH, KEGG or MetaCyc, so a group may be only a fragment of its pathway.

1. UDP-N-acetylmuramoyl-L-alanyl-D-glutamate:L-lysine gamma-ligase (ADP-forming), EC 6.3.2.7
   ATP + L-Lysine + UDP-N-acetylmuramoyl-L-alanyl-D-glutamate <=> ADP + Phosphate + H+ + UDP-N-acetylmuramoyl-L-alanyl-D-glutamyl-L-lysine  (cytosol)
   Genes: 152331__SBML_DOT!SBML_DOT__peg_._2095

2. Undecaprenyl-diphosphate phosphohydrolase, EC 3.6.1.27
   H2O + Bactoprenyl diphosphate => Phosphate + 2 H+ + Undecaprenylphosphate  (cytosol)
   Genes: 152331__SBML_DOT!SBML_DOT__peg_._996 or 152331__SBML_DOT!SBML_DOT__peg_._997

3. UDPMurAc(oyl-L-Ala-D-gamma-Glu-L-Lys-D-Ala-D-Ala):undecaprenyl-phosphate phospho-N-acetylmuramoyl-pentapeptide-transferase, EC 2.7.8.13
   Undecaprenylphosphate + UDPMurAc(oyl-L-Ala-D-gamma-Glu-L-Lys-D-Ala-D-Ala) <=> UMP + MurAc(oyl-L-Ala-D-gamma-Glu-L-Lys-D-Ala-D-Ala)-diphospho- undecaprenol  (cytosol)
   Genes: 152331__SBML_DOT!SBML_DOT__peg_._266

4. UDP-N-acetylmuramoyl-L-alanyl-gamma-D-glutamyl-meso-2,6-diaminopimeloyl-D-alanyl-D-alanine:undecaprenyl-phosphate phospho-N-acetylmuramoyl-pentapeptide-transferase, EC 2.7.8.13
   Undecaprenylphosphate + UDP-N-acetylmuramoyl-L-alanyl-D-glutamyl-6-carboxy-L-lysyl-D-alanyl- D-alanine <=> UMP + Undecaprenyl-diphospho-N-acetylmuramoyl-L-alanyl-D-glutamyl-meso-2-6-diaminopimeloyl-D-alanyl-D-alanine  (cytosol)
   Genes: 152331__SBML_DOT!SBML_DOT__peg_._266

5. UDP-N-acetyl-D-glucosamine:undecaprenyl-diphospho-N-acetylmuramoyl-L-alanyl-gamma-D-glutamyl-meso-2,6-diaminopimeloyl-D-alanyl-D-alanine 4-beta-N-acetylglucosaminlytransferase, EC 2.4.1.227
   UDP-N-acetylglucosamine + Undecaprenyl-diphospho-N-acetylmuramoyl-L-alanyl-D-glutamyl-meso-2-6-diaminopimeloyl-D-alanyl-D-alanine <=> UDP + Undecaprenyl-diphospho-N-acetylmuramoyl--N-acetylglucosamine-L-ala-D-glu-meso-2-6-diaminopimeloyl-D-ala-D-ala  (cytosol)
   Genes: 152331__SBML_DOT!SBML_DOT__peg_._264

6. UDP-N-acetyl-D-glucosamine:N-acetyl-alpha-D-muramyl(oyl-L-Ala-gamma-D-Glu-L-Lys-D-Ala-D-Ala)-diphosphoundecaprenol 4-beta-N-acetylglucosaminlytransferase, EC 2.4.1.227
   UDP-N-acetylglucosamine + MurAc(oyl-L-Ala-D-gamma-Glu-L-Lys-D-Ala-D-Ala)-diphospho- undecaprenol <=> UDP + Undecaprenyl-diphospho-N-acetylmuramoyl-(N-acetylglucosamine)-L-alanyl-gamma-D-glutamyl-L-lysyl-D-alanyl-D-alanine  (cytosol)
   Genes: 152331__SBML_DOT!SBML_DOT__peg_._264

7. Undecaprenyl-diphospho-N-acetylmuramoyl-(N-acetylglucosamine)-L-alanyl-gamma-D-glutamyl-L-lysyl-D-alanyl-D-alanine:ammonia ligase (ADP-forming), EC 6.3.5.-
   ATP + NH3 + Undecaprenyl-diphospho-N-acetylmuramoyl-(N-acetylglucosamine)-L-alanyl-gamma-D-glutamyl-L-lysyl-D-alanyl-D-alanine => ADP + Phosphate + H+ + Undecaprenyl-diphospho-N-acetylmuramoyl-(N-acetylglucosamine)-L-alanyl-D-isoglutaminyl-L-lysyl-D-alanyl-D-alanine  (cytosol)
   Genes: 152331__SBML_DOT!SBML_DOT__peg_._2104

Genes: 152331__SBML_DOT!SBML_DOT__peg_._264, 152331__SBML_DOT!SBML_DOT__peg_._266, 152331__SBML_DOT!SBML_DOT__peg_._2095, 152331__SBML_DOT!SBML_DOT__peg_._2104, 152331__SBML_DOT!SBML_DOT__peg_._996, 152331__SBML_DOT!SBML_DOT__peg_._997